One subsystem of 1316254.3 (emmamglass/Bacterial_Pathogens_GENRE_Database), a genome-scale metabolic model of Veillonella parvula HSIVP1: 12 reactions and 18 genes.
The model file names no subsystems; reactions are grouped by the subsystem or pathway that their identifiers have in BiGG, VMH, KEGG or MetaCyc, so a group may be only a fragment of its pathway.
Identifiers like vpr:Vpar_1305 are KEGG genes, often of other species, which seem to stand in for this genome's matching genes.

- N-Succinyl-L-2,6-diaminopimelate + 2-Oxoglutarate <-> N-Succinyl-L-2-amino-6-oxopimelate + L-Glutamate in the cytosol. N-Succinyl-L-2,6-Diaminoheptanedioate:2-Oxoglutarate Amino-Transferase (EC 2.6.1.17), encoded by vpr:Vpar_1305.
- L-2-Aminoadipate + 2-Oxoglutarate <-> 2-Oxoadipate + L-Glutamate in the cytosol. 2-Aminoadipic Aminotransferase (EC 2.6.1.39), encoded by vpr:Vpar_0748.
- N-Succinyl-L-2,6-diaminopimelate + H2O <-> LL-2,6-Diaminopimelate + Succinate in the cytosol. N-Succinyl-LL-2,6-diaminoheptanedioate amidohydrolase (EC 3.5.1.18), encoded by tro:trd_1071.
- LL-2,6-Diaminopimelate <-> meso-2,6-Diaminopimelate in the cytosol. DAPE (EC 5.1.1.7), encoded by vpr:Vpar_1575.
- H+ + meso-2,6-Diaminopimelate -> L-Lysine + CO2 in the cytosol. DAP-decarboxylase (EC 4.1.1.20), encoded by caer:CSV91_01285 or vpr:Vpar_1032.
- H2O + NADP + meso-2,6-Diaminopimelate <-> L-2-Amino-6-oxopimelate + NADPH + NH3 + H+ in the cytosol. meso-2,6-diaminoheptanedioate:NADP+ oxidoreductase (deaminating) (EC 1.4.1.16), encoded by vpr:Vpar_0329.
- ATP + meso-2,6-Diaminopimelate + UDP-N-acetylmuramoyl-L-alanyl-D-glutamate -> UDP-N-acetylmuramoyl-L-alanyl-D-gamma-glutamyl-meso-2-6-diaminopimelate + ADP + Phosphate + H+ in the cytosol. Udp-N-Acetylmuramoyl-L-Alanyl-D-Glutamate:(L)-Meso-2,6-Diaminoheptanedioate Gamma-Ligase (Adp-Forming) (EC 6.3.2.13), encoded by vpr:Vpar_1117 or smur:BWP33_05770.
- UDP-N-acetylmuramoyl-L-alanyl-D-gamma-glutamyl-meso-2-6-diaminopimelate + ATP + Ala-Ala <-> UDP-N-acetylmuramoyl-L-alanyl-D-glutamyl-6-carboxy-L-lysyl-D-alanyl- D-alanine + ADP + Phosphate + H+ in the cytosol. UDP-N-acetylmuramoyl-L-alanyl-D-glutamyl-meso-2,6-diaminopimeloyl-D-alanyl-D-alanine synthetase (EC 6.3.2.10, 6.3.2.15), encoded by halk:CUU95_12670 or dsf:UWK_01734 or hmo:HM1_1592 or net:Neut_0908 or vpr:Vpar_1116 or vdn:NCTC11831_00777.
- 2-Oxoglutarate + LL-2,6-Diaminopimelate -> tetrahydrodipicolinate + H2O + L-Glutamate + H+ in the cytosol. Ll-Dap Aminotransferase (EC 2.6.1.83), encoded by vpr:Vpar_0331.
- NAD + tetrahydrodipicolinate <-> Dihydrodipicolinate + NADH + H+ in the cytosol. (S)-2,3,4,5-tetrahydropyridine-2,6-dicarboxylate:NAD(P)+ oxidoreductase (EC 1.3.1.26), encoded by vpr:Vpar_0928.
- NADP + tetrahydrodipicolinate <-> NADPH + H+ + Dihydrodipicolinate in the cytosol. (S)-2,3,4,5-tetrahydropyridine-2,6-dicarboxylate:NAD(P)+ oxidoreductase (EC 1.3.1.26), encoded by vpr:Vpar_0928.
- N-acetyl-LL-2,6-diaminopimelate + H2O <-> LL-2,6-Diaminopimelate + Acetate in the cytosol. N6-Acetyl-LL-2,6-diaminoheptanedioate amidohydrolase (EC 3.5.1.47), encoded by lkf:DNL43_07305.

Genes: vpr:Vpar_1305, tro:trd_1071, vpr:Vpar_1575, caer:CSV91_01285, vpr:Vpar_1032, vpr:Vpar_0748, halk:CUU95_12670, dsf:UWK_01734, hmo:HM1_1592, net:Neut_0908, vpr:Vpar_1116, vdn:NCTC11831_00777, vpr:Vpar_0329, vpr:Vpar_0331, vpr:Vpar_0928, vpr:Vpar_1117, smur:BWP33_05770, lkf:DNL43_07305

Subsystem: Lysine biosynthesis